One subsystem of GFM_MEintmetabat2538_SEED_model (celawson87/reverseEcology), a genome-scale metabolic model of an organism or community that the file does not name: 6 reactions and 5 genes.
The model file names no subsystems; reactions are grouped by the subsystem or pathway that their identifiers have in BiGG, VMH, KEGG or MetaCyc, so a group may be only a fragment of its pathway.

1. ATP: 4-(Cytidine 5'-diphospho)-2-C-methyl-D-erythritol, EC 2.7.1.148
   4--cytidine5-diphospho-2-C-methyl-D-erythritol + ATP ⇌ 2-phospho-4--cytidine5-diphospho-2-C-methyl-D-erythritol + ADP  (cytosol_0)
   Genes: kb|g.236108.CDS.618

2. di-trans,poly-cis-Decaprenyl-diphosphate:isopentenyl-diphosphate, EC 2.5.1.31
   7 Isopentenyldiphosphate + trans,trans,cis-Geranylgeranyl diphosphate → Bactoprenyl diphosphate + 7 PPi  (cytosol_0)
   Genes: kb|g.236108.CDS.976

3. 1-Deoxy-D-xylulose-5-phosphate isomeroreductase, EC 1.1.1.267
   NADP + 2-C-methyl-D-erythritol4-phosphate ⇌ H+ + 1-deoxy-D-xylulose5-phosphate + NADPH  (cytosol_0)
   Genes: kb|g.236108.CDS.534

4. Dimethylallyl-diphosphate:isopentenyl-diphosphate, EC 2.5.1.1
   Isopentenyldiphosphate + DMAPP → PPi + Geranyldiphosphate  (cytosol_0)
   Genes: (kb|g.236108.CDS.328 or kb|g.236108.CDS.194) and (kb|g.236108.CDS.328 or kb|g.236108.CDS.194) and unknown gene and (kb|g.236108.CDS.328 or kb|g.236108.CDS.194)

5. Geranyl-diphosphate:isopentenyl-diphosphate geranyltrans-transferase, EC 2.5.1.1
   Isopentenyldiphosphate + Geranyldiphosphate → PPi + Farnesyldiphosphate  (cytosol_0)
   Genes: (kb|g.236108.CDS.328 or kb|g.236108.CDS.194) and (kb|g.236108.CDS.328 or kb|g.236108.CDS.194) and unknown gene and (kb|g.236108.CDS.328 or kb|g.236108.CDS.194)

6. trans,trans-Farnesyl-diphosphate:isopentenyl-diphosphate, EC 2.5.1.29
   Isopentenyldiphosphate + Farnesyldiphosphate → Geranylgeranyl diphosphate + PPi  (cytosol_0)
   Genes: kb|g.236108.CDS.328 or kb|g.236108.CDS.194

Genes: kb|g.236108.CDS.328, kb|g.236108.CDS.194, kb|g.236108.CDS.618, kb|g.236108.CDS.976, kb|g.236108.CDS.534

Subsystem: Terpenoid backbone biosynthesis